Lactobacillus jensenii IM18-3 (Tjmoutinho/Lactobacillus): Arginine and proline metabolism
Organism: Lactobacillus jensenii
7 reactions and 5 genes.
The model file names no subsystems; reactions are grouped by the subsystem or pathway that their identifiers have in BiGG, VMH, KEGG or MetaCyc, so a group may be only a fragment of its pathway.

1. Creatinine iminohydrolase, EC 3.5.4.1, 3.5.4.21
   H2O + H+ + Creatinine <=> NH3 + N-Methylhydantoin  (cytosol)
   Genes: 1434654_._3_._peg_._1126

2. L-ornithine carboxy-lyase (putrescine-forming), EC 4.1.1.17
   Ornithine + H+ => CO2 + Putrescine  (cytosol)
   Genes: 1434654_._3_._peg_._22

3. 1-Pyrroline-4-hydroxy-2-carboxylate aminohydrolase (decyclizing), EC 3.5.4.22
   NH3 + 2,5-Dioxopentanoate => H2O + H+ + 1-Pyrroline-4-hydroxy-2-carboxylate  (cytosol)
   Genes: 1434654_._3_._peg_._1124

4. L-glutamate 5-semialdehyde dehydratase (spontaneous)
   L-Glutamate5-semialdehyde => H2O + H+ + 1-Pyrroline-5-carboxylate  (cytosol)

5. L-Arginine iminohydrolase, EC 3.5.3.6
   H2O + L-Arginine => NH3 + Citrulline  (cytosol)
   Genes: 1434654_._3_._peg_._1498 or 1434654_._3_._peg_._1498

6. N2-succinyl-L-arginine iminohydrolase (decarboxylating), EC 2.6.1.69, 3.5.3.23
   2 H2O + 2 H+ + N2-Succinyl-L-arginine => CO2 + 2 NH3 + N2-Succinyl-L-ornithine  (cytosol)
   Genes: 1434654_._3_._peg_._1498

7. Carbamoyl-phosphate:L-ornithine carbamoyltransferase, EC 2.1.3.3
   Ornithine + Carbamoylphosphate => Phosphate + H+ + Citrulline  (cytosol)
   Genes: 1434654_._3_._peg_._1496

Genes: 1434654_._3_._peg_._1126, 1434654_._3_._peg_._22, 1434654_._3_._peg_._1124, 1434654_._3_._peg_._1498, 1434654_._3_._peg_._1496